Purine metabolism in an organism or community that the file does not name
Subsystem of SRR9206473.asm1 (Gibbons-Lab/2021_microbiome_course_data), a genome-scale metabolic model of an organism or community that the file does not name. It holds 11 reactions and 7 genes.
The model file names no subsystems; reactions are grouped by the subsystem or pathway that their identifiers have in BiGG, VMH, KEGG or MetaCyc, so a group may be only a fragment of its pathway.

- DGDP + H+ + Phosphoenolpyruvate → DGTP + Pyruvate in the cytosol. DGTP:pyruvate 2-O-phosphotransferase, cytosol (EC 2.7.1.40), encoded by k141_2946_94. Rhea 30791, 30792; KEGG R01858; MetaNetX MNXR95613.
- ATP + Reduced FMN → DATP + FMN C17H19N4O9P + H2O in the cytosol. ANTDR, encoded by k141_1218_214.
- ADP + ATP + 4 H+ → P1,P3-Bis(5-adenosyl) triphosphate + Diphosphate in the cytosol. AP3S, encoded by k141_1218_97.
- H2O + P1,P3-Bis(5-adenosyl) triphosphate → ADP + AMP + 5 H+ in the cytosol. TPHAP, no gene assigned.
- Allantoate + H2O ⇌ (-)-Ureidoglycolate + Urea in the cytosol. ATAH_1, no gene assigned.
- ATP + Deoxyguanosine → ADP + DGMP + H+ in the cytosol. Deoxyguanosine kinase (EC 2.7.1.113, 2.7.1.145, 2.7.1.74), encoded by k141_1218_204. Rhea 19201, 19202; KEGG R01967; MetaNetX MNXR97323.
- ATP + GTP + 6 H+ → AMP + PppGpp in the cytosol. GDPDPKE, encoded by k141_1877_12.
- H2O + PppGpp → GTP + 7 H+ + Diphosphate in the cytosol. PPGPPDPE, encoded by k141_1877_12.
- ATP + IDP ⇌ ADP + ITP in the cytosol. Nucleoside diphosphate kinase  ATPIDP (EC 2.7.4.6), encoded by k141_1520_16 or k141_3259_1. Rhea 30347, 30348; KEGG R00722; MetaNetX MNXR101941.
- Reduced FMN + GTP → DGTP + FMN C17H19N4O9P + H2O in the cytosol. RNTR2_2, encoded by k141_1218_214.
- DADP + H+ + Phosphoenolpyruvate → DATP + Pyruvate in the cytosol. DATP:pyruvate O2-phosphotransferase Purine metabolism EC:2.7.1.40, encoded by k141_2946_94. Rhea 30727, 30728; KEGG R01138; MetaNetX MNXR97145.